GCA_000024265.1 (dienerlab/2026_strain_course): L-methionine biosynthesis I
Organism: an organism or community that the file does not name
19 reactions and 3 genes.

1. Succinyl-CoA:L-homoserine O-succinyltransferase, EC 2.3.1.46
   L-Homoserine + Succinyl-CoA → CoA + O-Succinyl-L-homoserine  (cytosol)
   Genes: CP001726_1_297
   KEGG R01777; MetaNetX MNXR100741

2. O-Succinyl-L-homoserine succinate-lyase (adding cysteine), EC 2.5.1.48
   H+ + Succinate + Cystathionine ⇌ L-Cysteine + O-Succinyl-L-homoserine  (cytosol)
   Genes: CP001726_1_298
   KEGG R02508; MetaNetX MNXR107552

3. L-Cysteine hydrogen-sulfide-lyase (deaminating; pyruvate-forming), EC 4.4.1.1, 4.4.1.28
   H2O + L-Cysteine → H+ + Pyruvate + NH3 + H2S  (cytosol)
   Genes: CP001726_1_298 or CP001726_1_488
   KEGG R00782; MetaNetX MNXR96994

4. L-Cystine L-Cysteine-lyase (deaminating), EC 4.4.1.1, 4.4.1.28
   H2O + L-Cystine ⇌ Pyruvate + NH3 + Thiocysteine  (cytosol)
   Genes: CP001726_1_298 or CP001726_1_488
   KEGG R02408; MetaNetX MNXR96943

5. O4-succinyl-L-homoserine:hydrogen sulfide S-(3-amino-3-carboxypropyl)transferase, EC 2.5.1.48
   H2S + O-Succinyl-L-homoserine ⇌ Homocysteine + Succinate  (cytosol)
   Genes: CP001726_1_298
   KEGG R01288; MetaNetX MNXR104382

6. O4-succinyl-L-homoserine:L-selenocysteine Se-(3-amino-3-carboxypropyl)transferase, EC 2.5.1.48
   Selenocysteine + O-Succinylhomoserine ⇌ H+ + Succinate + Selenocystathionine  (cytosol)
   Genes: CP001726_1_298

7. O-Succinyl-L-homoserine succinate-lyase (adding cysteine), EC 2.5.1.48
   L-Cysteine + O-Succinyl-L-homoserine ⇌ H+ + Succinate + (2R)-2-azaniumyl-4-{[(2R)-2-azaniumyl-2-carboxylatoethyl]sulfanyl}butanoate  (cytosol)
   Genes: CP001726_1_298

8. L-cystathionine L-homocysteine-lyase (deaminating; pyruvate-forming), EC 4.4.1.13
   H2O + (2R)-2-azaniumyl-4-{[(2R)-2-azaniumyl-2-carboxylatoethyl]sulfanyl}butanoate → Pyruvate + NH3 + Homocysteine  (cytosol)
   Genes: CP001726_1_298

9. 5-Methyltetrahydropteroyltri-L-glutamate:L-homocysteine S-methyltransferase, EC 2.1.1.14
   Homocysteine + 5-Methyltetrahydropteroyltri-L-glutamate → L-Methionine + Tetrahydropteroyltri-L-glutamate  (cytosol)
   KEGG R04405; MetaNetX MNXR101555

10. 5-methyltetrahydropteroyltri-L-glutamate:L-selenohomocysteine Se-methyltransferase, EC 2.1.1.14
   5-Methyltetrahydropteroyltri-L-glutamate + Selenohomocysteine ⇌ Tetrahydropteroyltri-L-glutamate + Selenomethionine  (cytosol)

11. Selenocystathionine L-homocysteine-lyase (deaminating), EC 4.4.1.13
   H2O + Selenocystathionine → Pyruvate + NH3 + Selenohomocysteine  (cytosol)
   Genes: CP001726_1_298
   KEGG R04941; MetaNetX MNXR104316

12. O-Acetylhomoserine succinate-lyase (adding cysteine), EC 2.5.1.48
   Selenocysteine + O-Acetylhomoserine ⇌ H+ + Acetate + Selenocystathionine  (cytosol)
   Genes: CP001726_1_298

13. O-Acetyl-L-homoserine succinate-lyase (adding cysteine), EC 2.5.1.48
   O-Acetyl-L-homoserine + L-Cysteine ⇌ H+ + Acetate + Cystathionine  (cytosol)
   Genes: CP001726_1_298

14. Cystathionine L-homocysteine-lyase (deaminating), EC 4.4.1.13
   H2O + Cystathionine → Pyruvate + NH3 + Homocysteine  (cytosol)
   Genes: CP001726_1_298

15. O-phosphorylhomoserine:selenocysteine Se-(3-amino-3-carboxypropyl)transferase, EC 2.5.1.48
   Selenocysteine + O-Phosphorylhomoserine ⇌ Phosphate + H+ + Selenocystathionine  (cytosol)
   Genes: CP001726_1_298
   KEGG R04944; MetaNetX MNXR109239

16. O-succinylhomoserine lyase (methanethiol), EC 2.5.1.48
   MTTL + O-Succinyl-L-homoserine → H+ + L-Methionine + Succinate  (cytosol)
   Genes: CP001726_1_298

17. S-Alkyl-L-cysteine alkylthiol-lyase (deaminating), EC 4.4.1.13
   H2O + H+ + S-Alkyl-L-cysteine → Pyruvate + NH3 + Alkyl thiol  (cytosol)
   Genes: CP001726_1_298
   KEGG R02953; MetaNetX MNXR107849

18. RS-CH2-CH(NH3+)COO- thiol-lyase (deaminating), EC 4.4.1.13
   H2O + H+ + S-Aryl-L-cysteine → Pyruvate + NH3 + RSH  (cytosol)
   Genes: CP001726_1_298
   KEGG R03528; MetaNetX MNXR108231

19. O-phosphorylhomoserine:selenocysteine Se-(3-amino-3-carboxypropyl)transferase, EC 2.5.1.48
   O-Phospho-L-homoserine + Selenocysteine → Phosphate + Selenocystathionine  (cytosol)
   Genes: CP001726_1_298